Thiamine metabolism in Homo sapiens
Subsystem of blankName (saracardoso/Metabolic_Models), a genome-scale metabolic model of Homo sapiens. It holds 6 reactions and 3 genes.

- H2O + thiamin-PP → H+ + Pi + thiamin-P in the mitochondria. MAR08744, encoded by NTPCR.
- ATP + thiamin → AMP + H+ + thiamin-PP in the cytosol. MAR04204 (EC 2.7.6.2), encoded by TPK1.
- ATP + thiamin-PP → ADP + thiamin-PPP in the cytosol. MAR04206 (EC 2.7.6.2), encoded by TPK1.
- H2O + thiamin-PPP → H+ + Pi + thiamin-PP in the cytosol. MAR04207 (EC 3.6.1.28), encoded by THTPA.
- H2O + thiamin-PP → H+ + Pi + thiamin-P in the cytosol. MAR04208 (EC 3.6.1.15), encoded by NTPCR.
- H2O + thiamin-P → Pi + thiamin in the cytosol. MAR08748, no gene assigned.